Pathway: Metabolic pathways - Desulfosudis oleivorans (part 2 of 6)
KEGG pathway dol01100
Organism: Desulfosudis oleivorans (Prokaryotes > Bacteria > Thermodesulfobacteriota > Desulfosudis)
The steps and any description are KEGG's general ones. This genome's genes are matched to them by orthology.

[CMP-KDO biosynthesis, ribulose-5P => CMP-KDO (module M00063, complete in this genome)]
Step 3: 3-Deoxy-D-manno-octulosonate 8-phosphate <=> 3-Deoxy-D-manno-octulosonate. 3-Deoxy-D-manno-octulosonate 8-phosphate + H2O <=> 3-Deoxy-D-manno-octulosonate + Orthophosphate (R03350, EC 3.1.3.45). Catalysed by 3-deoxy-D-manno-octulosonate 8-phosphate phosphatase (KDO 8-P phosphatase): Dole_0510.
Step 4: 3-Deoxy-D-manno-octulosonate <=> CMP-3-deoxy-D-manno-octulosonate. CTP + 3-Deoxy-D-manno-octulosonate <=> Diphosphate + CMP-3-deoxy-D-manno-octulosonate (R03351, EC 2.7.7.38). Catalysed by 3-deoxy-manno-octulosonate cytidylyltransferase (CMP-KDO synthetase): Dole_0968.

[C1-unit interconversion, prokaryotes (module M00140, complete in this genome)]
Step 1: Tetrahydrofolate <=> 5,10-Methylenetetrahydrofolate. 5,10-Methylenetetrahydrofolate + Glycine + H2O <=> Tetrahydrofolate + L-Serine (R00945, EC 2.1.2.1). Catalysed by glycine hydroxymethyltransferase: Dole_2082.
Step 2: 5,10-Methylenetetrahydrofolate <=> 5,10-Methenyltetrahydrofolate. 5,10-Methylenetetrahydrofolate + NADP+ <=> 5,10-Methenyltetrahydrofolate + NADPH (R01220, EC 1.5.1.5). Catalysed by methylenetetrahydrofolate dehydrogenase (NADP+) / methenyltetrahydrofolate cyclohydrolase: Dole_2033.
Step 3: 5,10-Methenyltetrahydrofolate <=> 10-Formyltetrahydrofolate. 5,10-Methenyltetrahydrofolate + H2O <=> 10-Formyltetrahydrofolate + H+ (R01655, EC 3.5.4.9). Catalysed by methylenetetrahydrofolate dehydrogenase (NADP+) / methenyltetrahydrofolate cyclohydrolase: Dole_2033.
Step 4: 10-Formyltetrahydrofolate <=> Tetrahydrofolate. Tetrahydrofolate + Formate + ATP <=> ADP + Orthophosphate + 10-Formyltetrahydrofolate (R00943, EC 6.3.4.3). Catalysed by formate--tetrahydrofolate ligase: Dole_3059.

[Leucine biosynthesis, 2-oxoisovalerate => 2-oxoisocaproate (module M00432, complete in this genome)]
Step 1: 3-Methyl-2-oxobutanoic acid + Acetyl-CoA <=> alpha-Isopropylmalate. alpha-Isopropylmalate + CoA <=> Acetyl-CoA + 3-Methyl-2-oxobutanoic acid + H2O (R01213, EC 2.3.3.13). Catalysed by 2-isopropylmalate synthase: Dole_2040, Dole_2041.
Step 2: alpha-Isopropylmalate => (2R,3S)-3-Isopropylmalate. alpha-Isopropylmalate <=> 2-Isopropylmaleate + H2O (R03968, EC 4.2.1.33). Catalysed by 3-isopropylmalate/(R)-2-methylmalate dehydratase large subunit: Dole_3159; 3-isopropylmalate/(R)-2-methylmalate dehydratase small subunit: Dole_3158. Then: (2R,3S)-3-Isopropylmalate <=> 2-Isopropylmaleate + H2O (R04001, EC 4.2.1.33). Catalysed by 3-isopropylmalate/(R)-2-methylmalate dehydratase large subunit: Dole_3159; 3-isopropylmalate/(R)-2-methylmalate dehydratase small subunit: Dole_3158.
Step 3: (2R,3S)-3-Isopropylmalate <=> 4-Methyl-2-oxopentanoate. (2R,3S)-3-Isopropylmalate + NAD+ <=> (2S)-2-Isopropyl-3-oxosuccinate + NADH + H+ (R04426, EC 1.1.1.85). Catalysed by 3-isopropylmalate dehydrogenase: Dole_2219. Then: 4-Methyl-2-oxopentanoate + CO2 <=> (2S)-2-Isopropyl-3-oxosuccinate (R01652). Non-enzymatic.

[Dissimilatory sulfate reduction, sulfate => H2S (module M00596, complete in this genome)]
Step 1: Sulfate <=> Adenylyl sulfate. ATP + Sulfate <=> Diphosphate + Adenylyl sulfate (R00529, EC 2.7.7.4). Catalysed by sulfate adenylyltransferase: Dole_1002, Dole_1013.
Step 2: Adenylyl sulfate <=> Sulfite. AMP + Sulfite + FAD <=> Adenylyl sulfate + FADH2 (R08553, EC 1.8.99.2). Catalysed by adenylylsulfate reductase, subunit A: Dole_0998; adenylylsulfate reductase, subunit B: Dole_0997.
Step 3: Sulfite <=> Protein-trisulfide. Protein-trisulfide + NAD+ + 3 H2O <=> Protein dithiol + Sulfite + NADH + H+ (R00861, EC 1.8.1.22). Catalysed by dissimilatory sulfite reductase alpha subunit: Dole_2669; dissimilatory sulfite reductase beta subunit: Dole_2670.
Step 4: Protein-trisulfide <=> Hydrogen sulfide. Hydrogen sulfide + Protein dithiol + 2 p-Benzoquinone <=> Protein-trisulfide + 2 Hydroquinone (R13227, EC 1.8.5.10). Catalysed by [DsrC]-trisulfide reductase subunit M: Dole_0450; [DsrC]-trisulfide reductase subunit K: Dole_0451; [DsrC]-trisulfide reductase subunit J: Dole_0452; [DsrC]-trisulfide reductase subunit O: Dole_0453; [DsrC]-trisulfide reductase subunit P: Dole_0454.

[dTDP-L-Rha biosynthesis, Glc-1P => dTDP-L-Rha (module M00793, complete in this genome)]
Step 1: D-Glucose 1-phosphate <=> dTDP-glucose. dTTP + D-Glucose 1-phosphate <=> Diphosphate + dTDP-glucose (R02328, EC 2.7.7.24). Catalysed by glucose-1-phosphate thymidylyltransferase: Dole_1011.
Step 2: dTDP-glucose <=> dTDP-4-oxo-6-deoxy-D-glucose. dTDP-glucose <=> dTDP-4-oxo-6-deoxy-D-glucose + H2O (R06513, EC 4.2.1.46). Catalysed by dTDP-glucose 4,6-dehydratase: Dole_1010.
Step 3: dTDP-4-oxo-6-deoxy-D-glucose <=> dTDP-4-dehydro-beta-L-rhamnose (R06514, EC 5.1.3.13). Catalysed by dTDP-4-dehydrorhamnose 3,5-epimerase: Dole_1012, Dole_1961.
Step 4: dTDP-4-dehydro-beta-L-rhamnose <=> dTDP-L-rhamnose. dTDP-L-rhamnose + NADP+ <=> dTDP-4-dehydro-beta-L-rhamnose + NADPH + H+ (R02777, EC 1.1.1.133). Catalysed by dTDP-4-dehydrorhamnose reductase: Dole_2525.

[Serine biosynthesis, glycerate-3P => serine (module M00020, complete in this genome)]
Step 1: 3-Phospho-D-glycerate <=> 3-Phosphonooxypyruvate. 3-Phospho-D-glycerate + NAD+ <=> 3-Phosphonooxypyruvate + NADH + H+ (R01513, EC 1.1.1.95). Catalysed by D-3-phosphoglycerate dehydrogenase / 2-oxoglutarate reductase: Dole_2813, Dole_2852.
Step 2: 3-Phosphonooxypyruvate <=> O-Phospho-L-serine. O-Phospho-L-serine + 2-Oxoglutarate <=> 3-Phosphonooxypyruvate + L-Glutamate (R04173, EC 2.6.1.52). Catalysed by phosphoserine aminotransferase: Dole_3221.
Step 3: O-Phospho-L-serine <=> L-Serine. O-Phospho-L-serine + H2O <=> L-Serine + Orthophosphate (R00582, EC 3.1.3.3). Catalysed by phosphoserine / homoserine phosphotransferase: Dole_0290.

[Proline biosynthesis, glutamate => proline (module M00015, complete in this genome)]
Step 1: L-Glutamate <=> L-Glutamyl 5-phosphate. ATP + L-Glutamate <=> ADP + L-Glutamyl 5-phosphate (R00239, EC 2.7.2.11). Catalysed by glutamate 5-kinase: Dole_0089.
Step 2: L-Glutamyl 5-phosphate <=> L-Glutamate 5-semialdehyde. L-Glutamate 5-semialdehyde + Orthophosphate + NADP+ <=> L-Glutamyl 5-phosphate + NADPH + H+ (R03313, EC 1.2.1.41). Catalysed by glutamate-5-semialdehyde dehydrogenase: Dole_0090.
Step 3: L-Glutamate 5-semialdehyde <=> (S)-1-Pyrroline-5-carboxylate. L-Glutamate 5-semialdehyde <=> (S)-1-Pyrroline-5-carboxylate + H2O (R03314). Non-enzymatic.
Step 4: (S)-1-Pyrroline-5-carboxylate <=> L-Proline. L-Proline + NADP+ <=> (S)-1-Pyrroline-5-carboxylate + NADPH + H+ (R01251, EC 1.5.1.2). Catalysed by pyrroline-5-carboxylate reductase: Dole_0129.

[Phosphatidylethanolamine (PE) biosynthesis, PA => PS => PE (module M00093, complete in this genome)]
Step 1: Phosphatidate <=> CDP-diacylglycerol. CTP + Phosphatidate <=> Diphosphate + CDP-diacylglycerol (R01799, EC 2.7.7.41). Catalysed by phosphatidate cytidylyltransferase: Dole_0479.
Step 2: CDP-diacylglycerol <=> Phosphatidylserine. CDP-diacylglycerol + L-Serine <=> CMP + Phosphatidylserine (R01800, EC 2.7.8.8). Catalysed by CDP-diacylglycerol---serine O-phosphatidyltransferase: Dole_2218, Dole_2245.
Step 3: Phosphatidylserine <=> Phosphatidylethanolamine. Phosphatidylserine <=> Phosphatidylethanolamine + CO2 (R02055, EC 4.1.1.65). Catalysed by phosphatidylserine decarboxylase: Dole_2217.

[Arginine biosynthesis, ornithine => arginine (module M00844, complete in this genome)]
Step 1: Carbamoyl phosphate + L-Ornithine <=> L-Citrulline. Carbamoyl phosphate + L-Ornithine <=> Orthophosphate + L-Citrulline (R01398, EC 2.1.3.3). Catalysed by ornithine carbamoyltransferase: Dole_2492.
Step 2: L-Citrulline + L-Aspartate <=> N-(L-Arginino)succinate. ATP + L-Citrulline + L-Aspartate <=> AMP + Diphosphate + N-(L-Arginino)succinate (R01954, EC 6.3.4.5). Catalysed by argininosuccinate synthase: Dole_2491.
Step 3: N-(L-Arginino)succinate <=> L-Arginine + Fumarate. N-(L-Arginino)succinate <=> Fumarate + L-Arginine (R01086, EC 4.3.2.1). Catalysed by argininosuccinate lyase: Dole_2490.

[Heme biosynthesis, archaea, siroheme => heme (module M00847, complete in this genome)]
Step 1: Siroheme <=> 12,18-Didecarboxysiroheme. Siroheme <=> 12,18-Didecarboxysiroheme + 2 CO2 (R12000, EC 4.1.1.111). Catalysed by siroheme decarboxylase: Dole_0464, Dole_2996.
Step 2: 12,18-Didecarboxysiroheme <=> Fe-coproporphyrin III (R12001). Catalysed by Fe-coproporphyrin III synthase: Dole_1225, Dole_2761.
Step 3: Fe-coproporphyrin III <=> Heme. Fe-coproporphyrin III + 2 S-Adenosyl-L-methionine <=> Heme + 2 CO2 + 2 5'-Deoxyadenosine + 2 L-Methionine (R12002, EC 1.3.98.6). Catalysed by AdoMet-dependent heme synthase: Dole_1223.

[GDP-Man biosynthesis, Fru-6P => GDP-Man (module M01000, complete in this genome)]
Step 1: D-Fructose 6-phosphate <=> D-Mannose 6-phosphate. D-Mannose 6-phosphate <=> D-Fructose 6-phosphate (R00772, EC 5.3.1.8). Catalysed by mannose-6-phosphate isomerase: Dole_2015.
Step 2: D-Mannose 6-phosphate <=> D-Mannose 1-phosphate (R01818, EC 5.4.2.8). Catalysed by phosphomannomutase / phosphoglucomutase: Dole_1175.
Step 3: D-Mannose 1-phosphate <=> GDP-mannose. GTP + D-Mannose 1-phosphate <=> Diphosphate + GDP-mannose (R00885, EC 2.7.7.13). Catalysed by mannose-1-phosphate guanylyltransferase: Dole_2031.

[GDP-L-Fuc biosynthesis, GDP-Man => GDP-L-Fuc (module M01016, complete in this genome)]
Step 1: GDP-mannose <=> GDP-4-dehydro-6-deoxy-D-mannose. GDP-mannose <=> GDP-4-dehydro-6-deoxy-D-mannose + H2O (R00888, EC 4.2.1.47). Catalysed by GDPmannose 4,6-dehydratase: Dole_1281, Dole_1968.
Step 2: GDP-4-dehydro-6-deoxy-D-mannose <=> GDP-L-fucose. GDP-L-fucose + NADP+ <=> GDP-4-dehydro-6-deoxy-D-mannose + NADPH + H+ (R05692, EC 1.1.1.271). Catalysed by GDP-L-fucose synthase: Dole_1282.

[UDP-GlcA/GalA biosynthesis, UDP-Glc => UDP-GlcA => UDP-GalA (module M00999, complete in this genome)]
Step 1: UDP-glucose <=> UDP-glucuronate. UDP-glucose + H2O + 2 NAD+ <=> UDP-glucuronate + 2 NADH + 2 H+ (R00286, EC 1.1.1.22). Catalysed by UDPglucose 6-dehydrogenase: Dole_1279.
Step 2: UDP-glucuronate <=> UDP-D-galacturonate (R01385, EC 5.1.3.6). Catalysed by UDP-glucuronate 4-epimerase: Dole_2324.

[beta-Oxidation (module M00087, partly present)]
Step 1: Palmitoyl-CoA <=> trans-Hexadec-2-enoyl-CoA. Palmitoyl-CoA + FAD <=> trans-Hexadec-2-enoyl-CoA + FADH2 (R01279, EC 1.3.8.7). Catalysed by acyl-CoA dehydrogenase: Dole_0626, Dole_0934, Dole_1553, Dole_1860, Dole_1921, Dole_2903, Dole_3102, Dole_3123.
Step 2: trans-Hexadec-2-enoyl-CoA <=> (S)-3-Hydroxyhexadecanoyl-CoA. Reaction R04738. No gene is listed for this step.
Step 3: (S)-3-Hydroxyhexadecanoyl-CoA <=> 3-Oxopalmitoyl-CoA. (S)-3-Hydroxyhexadecanoyl-CoA + NAD+ <=> 3-Oxopalmitoyl-CoA + NADH + H+ (R04737, EC 1.1.1.35). Catalysed by 3-hydroxyacyl-CoA dehydrogenase: Dole_0155.
Step 4: 3-Oxopalmitoyl-CoA <=> Tetradecanoyl-CoA + Acetyl-CoA. Tetradecanoyl-CoA + Acetyl-CoA <=> CoA + 3-Oxopalmitoyl-CoA (R03991, EC 2.3.1.16). Catalysed by acetyl-CoA acyltransferase: Dole_0156, Dole_0224.
Step 5: Tetradecanoyl-CoA <=> trans-Tetradec-2-enoyl-CoA. Tetradecanoyl-CoA + FAD <=> trans-Tetradec-2-enoyl-CoA + FADH2 (R03990, EC 1.3.8.7). Catalysed by acyl-CoA dehydrogenase: Dole_0626, Dole_0934, Dole_1553, Dole_1860, Dole_1921, Dole_2903, Dole_3102, Dole_3123.
Step 6: trans-Tetradec-2-enoyl-CoA <=> (S)-3-Hydroxytetradecanoyl-CoA. Reaction R04740. No gene is listed for this step.
Step 7: (S)-3-Hydroxytetradecanoyl-CoA <=> 3-Oxotetradecanoyl-CoA. (S)-3-Hydroxytetradecanoyl-CoA + NAD+ <=> 3-Oxotetradecanoyl-CoA + NADH (R04739, EC 1.1.1.35). Catalysed by 3-hydroxyacyl-CoA dehydrogenase: Dole_0155.
Step 8: 3-Oxotetradecanoyl-CoA <=> Lauroyl-CoA + Acetyl-CoA. Lauroyl-CoA + Acetyl-CoA <=> CoA + 3-Oxotetradecanoyl-CoA (R03858, EC 2.3.1.16). Catalysed by acetyl-CoA acyltransferase: Dole_0156, Dole_0224.
Step 9: Lauroyl-CoA <=> 2-trans-Dodecenoyl-CoA. Lauroyl-CoA + FAD <=> 2-trans-Dodecenoyl-CoA + FADH2 (R03857, EC 1.3.8.7). Catalysed by acyl-CoA dehydrogenase: Dole_0626, Dole_0934, Dole_1553, Dole_1860, Dole_1921, Dole_2903, Dole_3102, Dole_3123.
Step 10: 2-trans-Dodecenoyl-CoA <=> (S)-3-Hydroxydodecanoyl-CoA. Reaction R04170. No gene is listed for this step.
Step 11: (S)-3-Hydroxydodecanoyl-CoA <=> 3-Oxododecanoyl-CoA. (S)-3-Hydroxydodecanoyl-CoA + NAD+ <=> 3-Oxododecanoyl-CoA + NADH + H+ (R04741, EC 1.1.1.35). Catalysed by 3-hydroxyacyl-CoA dehydrogenase: Dole_0155.
Step 12: 3-Oxododecanoyl-CoA <=> Decanoyl-CoA + Acetyl-CoA. Decanoyl-CoA + Acetyl-CoA <=> CoA + 3-Oxododecanoyl-CoA (R04742, EC 2.3.1.16). Catalysed by acetyl-CoA acyltransferase: Dole_0156, Dole_0224.
Step 13: Decanoyl-CoA <=> trans-Dec-2-enoyl-CoA. Decanoyl-CoA + FAD <=> trans-Dec-2-enoyl-CoA + FADH2 (R04754, EC 1.3.8.7). Catalysed by acyl-CoA dehydrogenase: Dole_0626, Dole_0934, Dole_1553, Dole_1860, Dole_1921, Dole_2903, Dole_3102, Dole_3123.
Step 14: trans-Dec-2-enoyl-CoA <=> (S)-Hydroxydecanoyl-CoA. Reaction R04744. No gene is listed for this step.
Step 15: (S)-Hydroxydecanoyl-CoA <=> 3-Oxodecanoyl-CoA. (S)-Hydroxydecanoyl-CoA + NAD+ <=> 3-Oxodecanoyl-CoA + NADH + H+ (R04743, EC 1.1.1.35). Catalysed by 3-hydroxyacyl-CoA dehydrogenase: Dole_0155.
Step 16: 3-Oxodecanoyl-CoA <=> Octanoyl-CoA + Acetyl-CoA. Octanoyl-CoA + Acetyl-CoA <=> CoA + 3-Oxodecanoyl-CoA (R03778, EC 2.3.1.16). Catalysed by acetyl-CoA acyltransferase: Dole_0156, Dole_0224.
Step 17: Octanoyl-CoA <=> trans-Oct-2-enoyl-CoA. Octanoyl-CoA + FAD <=> trans-Oct-2-enoyl-CoA + FADH2 (R03777, EC 1.3.8.7). Catalysed by acyl-CoA dehydrogenase: Dole_0626, Dole_0934, Dole_1553, Dole_1860, Dole_1921, Dole_2903, Dole_3102, Dole_3123.
Step 18: trans-Oct-2-enoyl-CoA <=> (S)-3-Hydroxyoctanoyl-CoA. Reaction R04746. No gene is listed for this step.
Step 19: (S)-3-Hydroxyoctanoyl-CoA <=> 3-Oxooctanoyl-CoA. (S)-3-Hydroxyoctanoyl-CoA + NAD+ <=> 3-Oxooctanoyl-CoA + NADH + H+ (R04745, EC 1.1.1.35). Catalysed by 3-hydroxyacyl-CoA dehydrogenase: Dole_0155.
Step 20: 3-Oxooctanoyl-CoA <=> Hexanoyl-CoA + Acetyl-CoA. Hexanoyl-CoA + Acetyl-CoA <=> CoA + 3-Oxooctanoyl-CoA (R04747, EC 2.3.1.16). Catalysed by acetyl-CoA acyltransferase: Dole_0156, Dole_0224.
Step 21: Hexanoyl-CoA <=> trans-Hex-2-enoyl-CoA. Hexanoyl-CoA + FAD <=> trans-Hex-2-enoyl-CoA + FADH2 (R04751, EC 1.3.8.7). Catalysed by acyl-CoA dehydrogenase: Dole_0626, Dole_0934, Dole_1553, Dole_1860, Dole_1921, Dole_2903, Dole_3102, Dole_3123.
Step 22: trans-Hex-2-enoyl-CoA <=> (S)-Hydroxyhexanoyl-CoA. Reaction R04749. No gene is listed for this step.
Step 23: (S)-Hydroxyhexanoyl-CoA <=> 3-Oxohexanoyl-CoA. (S)-Hydroxyhexanoyl-CoA + NAD+ <=> 3-Oxohexanoyl-CoA + NADH + H+ (R04748, EC 1.1.1.35). Catalysed by 3-hydroxyacyl-CoA dehydrogenase: Dole_0155.
Step 24: 3-Oxohexanoyl-CoA <=> Butanoyl-CoA + Acetyl-CoA. Acetyl-CoA + Butanoyl-CoA <=> CoA + 3-Oxohexanoyl-CoA (R01177, EC 2.3.1.16, 2.3.1.9). Catalysed by acetyl-CoA C-acetyltransferase: Dole_0671, Dole_1476, Dole_1551, Dole_1601, Dole_1778, Dole_2160, Dole_2187; acetyl-CoA acyltransferase: Dole_0156, Dole_0224.
Step 25: Butanoyl-CoA <=> Crotonoyl-CoA. Butanoyl-CoA + FAD <=> FADH2 + Crotonoyl-CoA (R01175, EC 1.3.8.7). Catalysed by acyl-CoA dehydrogenase: Dole_0626, Dole_0934, Dole_1553, Dole_1860, Dole_1921, Dole_2903, Dole_3102, Dole_3123.
Step 26: Crotonoyl-CoA <=> (S)-3-Hydroxybutanoyl-CoA. (S)-3-Hydroxybutanoyl-CoA <=> Crotonoyl-CoA + H2O (R03026, EC 4.2.1.150). Catalysed by short-chain-enoyl-CoA hydratase: Dole_0168, Dole_0897.
Step 27: (S)-3-Hydroxybutanoyl-CoA <=> Acetoacetyl-CoA. (S)-3-Hydroxybutanoyl-CoA + NAD+ <=> Acetoacetyl-CoA + NADH + H+ (R01975, EC 1.1.1.35). Catalysed by 3-hydroxyacyl-CoA dehydrogenase: Dole_0155.
Step 28: Acetoacetyl-CoA <=> Acetyl-CoA. 2 Acetyl-CoA <=> CoA + Acetoacetyl-CoA (R00238, EC 2.3.1.16, 2.3.1.9). Catalysed by acetyl-CoA C-acetyltransferase: Dole_0671, Dole_1476, Dole_1551, Dole_1601, Dole_1778, Dole_2160, Dole_2187; acetyl-CoA acyltransferase: Dole_0156, Dole_0224.

[Reductive citrate cycle (Arnon-Buchanan cycle) (module M00173, partly present)]
Step 1: Acetyl-CoA <=> Pyruvate. 2 Reduced ferredoxin + Acetyl-CoA + CO2 + 2 H+ <=> 2 Oxidized ferredoxin + Pyruvate + CoA (R01196, EC 1.2.7.1, 1.2.7.11). Catalysed by pyruvate ferredoxin oxidoreductase alpha subunit: Dole_1392; pyruvate ferredoxin oxidoreductase beta subunit: Dole_1391; pyruvate ferredoxin oxidoreductase delta subunit: Dole_1393; pyruvate ferredoxin oxidoreductase gamma subunit: Dole_1394; 2-oxoglutarate/2-oxoacid ferredoxin oxidoreductase subunit alpha: Dole_1065, Dole_3021; 2-oxoglutarate/2-oxoacid ferredoxin oxidoreductase subunit beta: Dole_1066, Dole_3020; pyruvate-ferredoxin/flavodoxin oxidoreductase: Dole_1453. Alternatively: Pyruvate + CoA + Oxidized flavodoxin <=> Acetyl-CoA + CO2 + Reduced flavodoxin (R10866, EC 1.2.8.1). Catalysed by pyruvate-ferredoxin/flavodoxin oxidoreductase: Dole_1453.
Step 2: Pyruvate <=> Phosphoenolpyruvate. ATP + Pyruvate + H2O <=> AMP + Phosphoenolpyruvate + Orthophosphate (R00199, EC 2.7.9.2). Catalysed by pyruvate, water dikinase: Dole_1355, Dole_2393. Alternatively: ATP + Pyruvate + Orthophosphate <=> AMP + Phosphoenolpyruvate + Diphosphate (R00206, EC 2.7.9.1). Catalysed by pyruvate, orthophosphate dikinase: Dole_0221, Dole_2657.
Step 3: Phosphoenolpyruvate <=> Oxaloacetate. Reaction R00345. No gene is listed for this step.
Alternative to steps 2-3: Pyruvate <=> Oxaloacetate. ATP + Pyruvate + HCO3- <=> ADP + Orthophosphate + Oxaloacetate (R00344, EC 6.4.1.1). Catalysed by pyruvate carboxylase subunit B: Dole_0075.
Step 4: Oxaloacetate <=> (S)-Malate. Reaction R00342 (Dole_2374), as in step 10 of module M00009.
Step 5: (S)-Malate <=> Fumarate. Reaction R01082 (Dole_0693), as in step 9 of module M00009.
Step 6: Fumarate <=> Succinate. Reaction R02164 (Dole_1556, Dole_1557, Dole_1555), as in step 8 of module M00009.
Step 7: Succinate <=> Succinyl-CoA. Reaction R00405 (Dole_0073, Dole_0074), as in step 7 of module M00009.
Step 8: Succinyl-CoA <=> 2-Oxoglutarate. Reaction R01197 (Dole_1065, Dole_3021, Dole_1066, Dole_3020, Dole_3022, Dole_3019), as in the alternative to steps 4-5 of module M00009.
Step 9: 2-Oxoglutarate <=> Isocitrate. Reaction R00267 (Dole_1908), as in step 3 of module M00009.
Step 10: Isocitrate <=> cis-Aconitate. Reaction R01900 (Dole_1003), as in step 2 of module M00009.
Step 11: cis-Aconitate <=> Citrate. Reaction R01325 (Dole_1003), as in step 2 of module M00009.
Step 12: Citrate <=> (3S)-Citryl-CoA. Reaction R01322. No gene is listed for this step.
Step 13: (3S)-Citryl-CoA <=> Oxaloacetate + Acetyl-CoA. Reaction R00354. No gene is listed for this step.

[Glycolysis (Embden-Meyerhof pathway), glucose => pyruvate (module M00001, partly present)]
Step 1: alpha-D-Glucose <=> alpha-D-Glucose 6-phosphate. Reaction R01786 or R02189 or R09085. No gene is listed for this step.
Step 2: alpha-D-Glucose 6-phosphate <=> D-Fructose 6-phosphate (R13199, EC 5.3.1.9). Catalysed by glucose-6-phosphate isomerase: Dole_1849.
Step 3: D-Fructose 6-phosphate <=> D-Fructose 1,6-bisphosphate. ATP + D-Fructose 6-phosphate <=> ADP + D-Fructose 1,6-bisphosphate (R00756, EC 2.7.1.11). Catalysed by 6-phosphofructokinase 1: Dole_2111; ATP-dependent phosphofructokinase / diphosphate-dependent phosphofructokinase: Dole_0860.
Step 4: D-Fructose 1,6-bisphosphate <=> Glycerone phosphate + D-Glyceraldehyde 3-phosphate (R01068, EC 4.1.2.13). Catalysed by fructose-bisphosphate aldolase, class II: Dole_2284; fructose-bisphosphate aldolase / 2-amino-3,7-dideoxy-D-threo-hept-6-ulosonate synthase: Dole_1952, Dole_3187.
Step 5: Glycerone phosphate <=> D-Glyceraldehyde 3-phosphate. Reaction R01015 (Dole_0499), as in step 1 of module M00002.
Step 6: D-Glyceraldehyde 3-phosphate <=> 3-Phospho-D-glyceroyl phosphate. Reaction R01061 (Dole_0222, Dole_0500), as in step 2 of module M00002.
Step 7: 3-Phospho-D-glyceroyl phosphate <=> 3-Phospho-D-glycerate. Reaction R01512 (Dole_0677), as in step 3 of module M00002.
Alternative to steps 6-7: D-Glyceraldehyde 3-phosphate <=> 3-Phospho-D-glycerate. Reaction R07159 (Dole_2101), as in the alternative to steps 2-3 of module M00002.
Step 8: 3-Phospho-D-glycerate <=> 2-Phospho-D-glycerate. Reaction R01518 (Dole_0093), as in step 4 of module M00002.
Step 9: 2-Phospho-D-glycerate <=> Phosphoenolpyruvate. Reaction R00658 (Dole_0339), as in step 5 of module M00002.
Step 10: Phosphoenolpyruvate <=> Pyruvate. Reaction R00200 (Dole_2125), as in step 6 of module M00002.

[De novo purine biosynthesis, PRPP + glutamine => IMP (module M00048, partly present)]
Step 1: 5-Phospho-alpha-D-ribose 1-diphosphate + L-Glutamine <=> 5-Phosphoribosylamine. 5-Phosphoribosylamine + Diphosphate + L-Glutamate <=> L-Glutamine + 5-Phospho-alpha-D-ribose 1-diphosphate + H2O (R01072, EC 2.4.2.14). Catalysed by amidophosphoribosyltransferase: Dole_0122, Dole_2113.
Step 2: 5-Phosphoribosylamine <=> 5'-Phosphoribosylglycinamide. ATP + 5-Phosphoribosylamine + Glycine <=> ADP + Orthophosphate + 5'-Phosphoribosylglycinamide (R04144, EC 6.3.4.13). Catalysed by phosphoribosylamine---glycine ligase: Dole_1427.
Step 3: 5'-Phosphoribosylglycinamide <=> 5'-Phosphoribosyl-N-formylglycinamide. 10-Formyltetrahydrofolate + 5'-Phosphoribosylglycinamide <=> Tetrahydrofolate + 5'-Phosphoribosyl-N-formylglycinamide (R04325, EC 2.1.2.2). Catalysed by phosphoribosylglycinamide formyltransferase 1: Dole_1645.
Step 4: 5'-Phosphoribosyl-N-formylglycinamide <=> 2-(Formamido)-N1-(5'-phosphoribosyl)acetamidine. ATP + 5'-Phosphoribosyl-N-formylglycinamide + L-Glutamine + H2O <=> ADP + Orthophosphate + 2-(Formamido)-N1-(5'-phosphoribosyl)acetamidine + L-Glutamate (R04463, EC 6.3.5.3). Catalysed by phosphoribosylformylglycinamidine synthase subunit PurQ / glutaminase: Dole_0483; phosphoribosylformylglycinamidine synthase subunit PurSL: Dole_0482.
Step 5: 2-(Formamido)-N1-(5'-phosphoribosyl)acetamidine <=> Aminoimidazole ribotide. ATP + 2-(Formamido)-N1-(5'-phosphoribosyl)acetamidine <=> ADP + Orthophosphate + Aminoimidazole ribotide (R04208, EC 6.3.3.1). Catalysed by phosphoribosylformylglycinamidine cyclo-ligase: Dole_0293.
Step 6: Aminoimidazole ribotide <=> 5-Carboxyamino-1-(5-phospho-D-ribosyl)imidazole. Reaction R07404. No gene is listed for this step.
Step 7: 5-Carboxyamino-1-(5-phospho-D-ribosyl)imidazole <=> 1-(5-Phospho-D-ribosyl)-5-amino-4-imidazolecarboxylate. Reaction R07405. No gene is listed for this step.
Step 8: 1-(5-Phospho-D-ribosyl)-5-amino-4-imidazolecarboxylate <=> 1-(5'-Phosphoribosyl)-5-amino-4-(N-succinocarboxamide)-imidazole. ATP + 1-(5-Phospho-D-ribosyl)-5-amino-4-imidazolecarboxylate + L-Aspartate <=> ADP + Orthophosphate + 1-(5'-Phosphoribosyl)-5-amino-4-(N-succinocarboxamide)-imidazole (R04591, EC 6.3.2.6). Catalysed by phosphoribosylaminoimidazole-succinocarboxamide synthase: Dole_2369.
Step 9: 1-(5'-Phosphoribosyl)-5-amino-4-(N-succinocarboxamide)-imidazole <=> 1-(5'-Phosphoribosyl)-5-amino-4-imidazolecarboxamide. 1-(5'-Phosphoribosyl)-5-amino-4-(N-succinocarboxamide)-imidazole <=> Fumarate + 1-(5'-Phosphoribosyl)-5-amino-4-imidazolecarboxamide (R04559, EC 4.3.2.2). Catalysed by adenylosuccinate lyase: Dole_1854.
Step 10: 1-(5'-Phosphoribosyl)-5-amino-4-imidazolecarboxamide <=> 1-(5'-Phosphoribosyl)-5-formamido-4-imidazolecarboxamide. 10-Formyltetrahydrofolate + 1-(5'-Phosphoribosyl)-5-amino-4-imidazolecarboxamide <=> Tetrahydrofolate + 1-(5'-Phosphoribosyl)-5-formamido-4-imidazolecarboxamide (R04560, EC 2.1.2.3). Catalysed by phosphoribosylaminoimidazolecarboxamide formyltransferase / IMP cyclohydrolase: Dole_1516.
Step 11: 1-(5'-Phosphoribosyl)-5-formamido-4-imidazolecarboxamide <=> IMP. IMP + H2O <=> 1-(5'-Phosphoribosyl)-5-formamido-4-imidazolecarboxamide (R01127, EC 3.5.4.10). Catalysed by phosphoribosylaminoimidazolecarboxamide formyltransferase / IMP cyclohydrolase: Dole_1516.

[Cobalamin biosynthesis, cobyrinate a,c-diamide => cobalamin (module M00122, partly present)]
Step 1: Cob(II)yrinate a,c diamide <=> Adenosyl cobyrinate a,c diamide. 2 ATP + 2 Cob(II)yrinate a,c diamide + [Reduced NADPH---hemoprotein reductase] <=> 2 Triphosphate + 2 Adenosyl cobyrinate a,c diamide + [Oxidized NADPH---hemoprotein reductase] (R12184, EC 2.5.1.17). Catalysed by cob(I)alamin adenosyltransferase: Dole_1228.
Step 2: Adenosyl cobyrinate a,c diamide <=> Adenosyl cobyrinate hexaamide. Adenosyl cobyrinate a,c diamide + 4 L-Glutamine + 4 ATP + 4 H2O <=> Adenosyl cobyrinate hexaamide + 4 L-Glutamate + 4 Orthophosphate + 4 ADP (R05225, EC 6.3.5.10). Catalysed by adenosylcobyric acid synthase: Dole_1734.
Step 3: Adenosyl cobyrinate hexaamide <=> Adenosyl cobinamide. ATP + Adenosyl cobyrinate hexaamide + (R)-1-Aminopropan-2-ol <=> ADP + Orthophosphate + Adenosyl cobinamide (R07302, EC 6.3.1.10). Catalysed by adenosylcobinamide-phosphate synthase: Dole_1233.
Step 4: Adenosyl cobinamide <=> Adenosyl cobinamide phosphate. Adenosyl cobinamide + ATP <=> Adenosyl cobinamide phosphate + ADP (R05221, EC 2.7.1.156). Catalysed by adenosylcobinamide kinase / adenosylcobinamide-phosphate guanylyltransferase: Dole_1229. Alternatively: Adenosyl cobinamide + GTP <=> Adenosyl cobinamide phosphate + GDP (R06558, EC 2.7.1.156). Catalysed by adenosylcobinamide kinase / adenosylcobinamide-phosphate guanylyltransferase: Dole_1229.
Alternative to steps 3-4: Adenosyl cobyrinate hexaamide <=> Adenosyl cobinamide phosphate. Adenosyl cobyrinate hexaamide + D-1-Aminopropan-2-ol O-phosphate + ATP <=> Adenosyl cobinamide phosphate + ADP + Orthophosphate (R06529, EC 6.3.1.10). Catalysed by adenosylcobinamide-phosphate synthase: Dole_1233.
Step 5: Adenosyl cobinamide phosphate <=> Adenosine-GDP-cobinamide. Adenosyl cobinamide phosphate + GTP <=> Adenosine-GDP-cobinamide + Diphosphate (R05222, EC 2.7.7.62). Catalysed by adenosylcobinamide kinase / adenosylcobinamide-phosphate guanylyltransferase: Dole_1229.
Step 6: New starting compound: Dimethylbenzimidazole <=> N1-(5-Phospho-alpha-D-ribosyl)-5,6-dimethylbenzimidazole. Nicotinate D-ribonucleotide + Dimethylbenzimidazole <=> Nicotinate + N1-(5-Phospho-alpha-D-ribosyl)-5,6-dimethylbenzimidazole + H+ (R04148, EC 2.4.2.21). Catalysed by nicotinate-nucleotide--dimethylbenzimidazole phosphoribosyltransferase: Dole_2065.
Step 7: N1-(5-Phospho-alpha-D-ribosyl)-5,6-dimethylbenzimidazole <=> alpha-Ribazole. Reaction R04594. No gene is listed for this step.
Step 8: Adenosine-GDP-cobinamide + alpha-Ribazole <=> Cobamide coenzyme. Cobamide coenzyme + GMP <=> Adenosine-GDP-cobinamide + alpha-Ribazole (R05223, EC 2.7.8.26). Catalysed by adenosylcobinamide-GDP ribazoletransferase: Dole_1230.

[Riboflavin biosynthesis, plants and bacteria, GTP => riboflavin/FMN/FAD (module M00125, partly present)]
Step 1: GTP <=> 2,5-Diamino-6-(5-phospho-D-ribosylamino)pyrimidin-4(3H)-one. GTP + 4 H2O <=> Formate + 2,5-Diamino-6-(5-phospho-D-ribosylamino)pyrimidin-4(3H)-one + 2 Orthophosphate (R00425, EC 3.5.4.25). Catalysed by 3,4-dihydroxy 2-butanone 4-phosphate synthase / GTP cyclohydrolase II: Dole_2077.
Step 2: 2,5-Diamino-6-(5-phospho-D-ribosylamino)pyrimidin-4(3H)-one <=> 5-Amino-6-(5'-phosphoribosylamino)uracil. 2,5-Diamino-6-(5-phospho-D-ribosylamino)pyrimidin-4(3H)-one + H2O <=> 5-Amino-6-(5'-phosphoribosylamino)uracil + Ammonia (R03459, EC 3.5.4.26). Catalysed by diaminohydroxyphosphoribosylaminopyrimidine deaminase / 5-amino-6-(5-phosphoribosylamino)uracil reductase: Dole_2079.
Step 3: 5-Amino-6-(5'-phosphoribosylamino)uracil <=> 5-Amino-6-(5'-phospho-D-ribitylamino)uracil. 5-Amino-6-(5'-phospho-D-ribitylamino)uracil + NADP+ <=> 5-Amino-6-(5'-phosphoribosylamino)uracil + NADPH + H+ (R03458, EC 1.1.1.193). Catalysed by diaminohydroxyphosphoribosylaminopyrimidine deaminase / 5-amino-6-(5-phosphoribosylamino)uracil reductase: Dole_2079.
Step 4: 5-Amino-6-(5'-phospho-D-ribitylamino)uracil <=> 5-Amino-6-(1-D-ribitylamino)uracil. Reaction R07280. No gene is listed for this step.
Step 5: New starting compound: D-Ribulose 5-phosphate <=> L-3,4-Dihydroxybutan-2-one 4-phosphate. D-Ribulose 5-phosphate <=> L-3,4-Dihydroxybutan-2-one 4-phosphate + Formate (R07281, EC 4.1.99.12). Catalysed by 3,4-dihydroxy 2-butanone 4-phosphate synthase / GTP cyclohydrolase II: Dole_2077.
Step 6: 5-Amino-6-(1-D-ribitylamino)uracil + L-3,4-Dihydroxybutan-2-one 4-phosphate <=> 6,7-Dimethyl-8-(D-ribityl)lumazine. 5-Amino-6-(1-D-ribitylamino)uracil + L-3,4-Dihydroxybutan-2-one 4-phosphate <=> 6,7-Dimethyl-8-(D-ribityl)lumazine + 2 H2O + Orthophosphate (R04457, EC 2.5.1.78). Catalysed by 6,7-dimethyl-8-ribityllumazine synthase: Dole_2076.
Step 7: 6,7-Dimethyl-8-(D-ribityl)lumazine <=> Riboflavin. 2 6,7-Dimethyl-8-(D-ribityl)lumazine <=> Riboflavin + 5-Amino-6-(1-D-ribitylamino)uracil (R00066, EC 2.5.1.9). Catalysed by riboflavin synthase: Dole_2078.
Step 8: Riboflavin <=> FMN. ATP + Riboflavin <=> ADP + FMN (R00549, EC 2.7.1.26). Catalysed by riboflavin kinase / FMN adenylyltransferase: Dole_2234.
Step 9: FMN <=> FAD. ATP + FMN <=> Diphosphate + FAD (R00161, EC 2.7.7.2). Catalysed by riboflavin kinase / FMN adenylyltransferase: Dole_2234.
